One subsystem of Path2Models BMID000000141652, a genome-scale metabolic model of Nitrobacter hamburgensis (strain X14 / DSM 10229): 17 reactions and 26 genes.
The model assigns no subsystems; reactions are grouped by the KEGG pathway of their KEGG reaction, so a group may be only a fragment of its pathway. Arrows are two-way because the pipeline did not curate directions.

1. D-glucose-6-phosphate:NADP+ 1-oxidoreductase, EC 1.1.1.49
   H(+) + 6-O-phosphono-D-glucono-1,5-lactone + NADPH ⇌ NADP(+) + beta-D-glucose 6-phosphate(2-)  (intracellular)
   Genes: Nham_3271 or MetaCyc_GHP7_3322_MONOMER

2. 6-phospho-D-gluconate:NADP+ 2-oxidoreductase (decarboxylating), EC 1.1.1.-, 1.1.1.44
   CO(2) + D-ribulose 5-phosphate(2-) + NADPH ⇌ 6-phosphonatooxy-D-gluconate + NADP(+)  (intracellular)
   Genes: Nham_3270 or MetaCyc_GHP7_3321_MONOMER

3. Isocitrate:NADP+ oxidoreductase (decarboxylating), EC 1.1.1.42
   CO(2) + 2-oxoglutarate + NADPH ⇌ NADP(+) + isocitrate(3-)  (intracellular)
   Genes: Nham_1623

4. glutathione:NADP+ oxidoreductase, EC 1.6.4.2, 1.8.1.7
   H(+) + glutathione disulfide(2-) + NADPH ⇌ NADP(+) + 2 glutathione  (intracellular)
   Genes: Nham_1482 or MetaCyc_GHP7_1503_MONOMER

5. glutathione:hydrogen-peroxide oxidoreductase, EC 1.11.1.9
   hydrogen peroxide + 2 glutathione ⇌ glutathione disulfide(2-) + 2 H2O  (intracellular)
   Genes: Nham_3267 or MetaCyc_GHP7_3318_MONOMER

6. glutathione:lipid-hydroperoxide oxidoreductase, EC 1.11.1.12
   lipid + glutathione disulfide(2-) + 2 H2O ⇌ alkyl hydroperoxide + 2 glutathione  (intracellular)
   Genes: MetaCyc_GHP7_3318_MONOMER

7. gamma-L-glutamyl-L-cysteine:glycine ligase (ADP-forming), EC 6.3.2.3
   H(+) + glutathione + ADP + phosphate ⇌ glycine + ATP + L-gamma-glutamyl-L-cysteinate(1-)  (intracellular)
   Genes: Nham_0145 or MetaCyc_GHP7_146_MONOMER

8. L-glutamate:L-cysteine gamma-ligase (ADP-forming), EC 6.3.2.2
   H(+) + L-gamma-glutamyl-L-cysteinate(1-) + ADP + phosphate ⇌ ATP + L-cysteine zwitterion + L-glutamate  (intracellular)
   Genes: Nham_0250 or MetaCyc_GHP7_254_MONOMER

9. L-cysteinylglycine dipeptidase, EC 3.4.11.1, 3.4.11.2, 3.4.11.23, 3.4.13.-, 3.4.13.18, 3.4.13.3
   H2O + L-cysteinylglycine ⇌ glycine + L-cysteine zwitterion  (intracellular)
   Genes: Nham_0384 or Nham_2339 or MetaCyc_GHP7_2379_MONOMER

10. R04951, EC 3.4.11.1, 3.4.11.2, 3.4.11.23, 3.4.13.-
   H2O + R-S-Cysteinylglycine ⇌ S-alkyl-L-cysteine + glycine  (intracellular)
   Genes: Nham_0384 or Nham_2339

11. (5-Glutamyl)-peptide:amino-acid 5-glutamyltransferase, EC 2.3.2.2
   H2O + R-S-Glutathione ⇌ H(+) + R-S-Cysteinylglycine + L-glutamate  (intracellular)
   Genes: Nham_0191

12. glutathione gamma-glutamylaminopeptidase, EC 2.3.2.2, 3.4.11.4, 3.4.19.13
   H2O + glutathione ⇌ L-cysteinylglycine + L-glutamate  (intracellular)
   Genes: Nham_0191

13. glutathione:L-amino-acid 5-glutamyltransferase, EC 2.3.2.2
   H(+) + an L-amino acid + glutathione ⇌ 5-L-glutamyl amino acid + L-cysteinylglycine  (intracellular)
   Genes: Nham_0191 or MetaCyc_GHP7_194_MONOMER

14. (5-L-Glutamyl)-L-amino-acid 5-glutamyltransferase (cyclizing), EC 2.3.2.4
   H(+) + an L-amino acid + 5-oxo-L-prolinate ⇌ 5-L-glutamyl amino acid  (intracellular)

15. 5-oxo-L-proline amidohydrolase (ATP-hydrolysing), EC 3.5.2.9
   2 H2O + ATP + 5-oxo-L-prolinate ⇌ H(+) + ADP + L-glutamate + phosphate  (intracellular)

16. RX:glutathione R-transferase, EC 2.5.1.18
   hexyl group + R-S-Glutathione ⇌ glutathione + RX  (intracellular)
   Genes: Nham_0039 or Nham_0097 or Nham_0185 or Nham_1101 or Nham_2428 or Nham_3226

17. L-ornithine carboxy-lyase (putrescine-forming), EC 4.1.1.17
   H(+) + L-ornithinium(1+) ⇌ putrescine + CO(2)  (intracellular)
   Genes: Nham_3419 or MetaCyc_GHP7_3473_MONOMER

Subsystem: Glutathione metabolism